One subsystem of Pseudomonas_aeruginosa_W16407_SEED_model (liaochen1988/Source_code_for_Pseudomonas_Metabolomics_Paper), a genome-scale metabolic model of Pseudomonas aeruginosa: 9 reactions and 10 genes.
The model file names no subsystems; reactions are grouped by the subsystem or pathway that their identifiers have in BiGG, VMH, KEGG or MetaCyc, so a group may be only a fragment of its pathway.

reaction | equation | compartment | EC | gene rule | PMID
D ribulose 5 phosphate formate lyase L 3 4 dihydroxybutan 2 one 4 phosphate forming | D-Ribulose5-phosphate -> Formate + H+ + 3-4-dihydroxy-2-butanone4-phosphate | cytosol_0 | 4.1.99.12 | (fig|287.6633.peg.1017 or fig|287.6633.peg.1010) and fig|287.6633.peg.1010 | -
5 amino 6 D ribitylaminouracil butanedionetransferase | 4--1-D-Ribitylamino-5-aminouracil + 3-4-dihydroxy-2-butanone4-phosphate <-> 2 H2O + Phosphate + H+ + 6-7-Dimethyl-8--1-D-ribityllumazine | cytosol_0 | 2.5.1.78 | fig|287.6633.peg.1011 | -
6 7 Dimethyl 8 1 D ribityllumazine 6 7 dimethyl 8 1 D ribityllumazine 2 3 butanediyltransferase | H+ + 2 6-7-Dimethyl-8--1-D-ribityllumazine -> Riboflavin + 4--1-D-Ribitylamino-5-aminouracil | cytosol_0 | 2.5.1.9 | fig|287.6633.peg.1009 | -
ATP:riboflavin 5'-phosphotransferase | ATP + Riboflavin <-> ADP + FMN + H+ | cytosol_0 | 2.7.1.26 | fig|287.6633.peg.5347 and fig|287.6633.peg.5347 | -
ATP:FMN adenylyltransferase | ATP + FMN -> PPi + FAD | cytosol_0 | 2.7.7.2 | fig|287.6633.peg.5347 and fig|287.6633.peg.5347 | -
GTP 7 8 8 9 dihydrolase diphosphate forming | 3 H2O + GTP -> PPi + Formate + 3 H+ + 2,5-Diamino-6-(5'-phosphoribosylamino)-4-pyrimidineone | cytosol_0 | 3.5.4.25 | fig|287.6633.peg.1017 or fig|287.6633.peg.1010 | -
2 5 Diamino 6 hydroxy 4 5 phosphoribosylamino pyrimidine 2 aminohydrolase | H2O + H+ + 2,5-Diamino-6-(5'-phosphoribosylamino)-4-pyrimidineone -> NH3 + 5-Amino-6--5-phosphoribosylaminouracil | cytosol_0 | 3.5.4.26 | (fig|287.6633.peg.1008 and fig|287.6633.peg.1008) or (fig|287.6633.peg.154 or fig|287.6633.peg.145 or fig|287.6633.peg.2899 or fig|287.6633.peg.4075) | -
5-amino-6-(5-phosphoribitylamino)uracil:NADP+ 1'-oxidoreductase | NADP + 5-Amino-6--5-phosphoribitylaminouracil <-> NADPH + H+ + 5-Amino-6--5-phosphoribosylaminouracil | cytosol_0 | 1.1.1.193 | fig|287.6633.peg.1008 or fig|287.6633.peg.1008 | -
pyrimidine phosphatase | H2O + 5-Amino-6--5-phosphoribitylaminouracil -> 4--1-D-Ribitylamino-5-aminouracil + Phosphate | cytosol_0 | 3.1.3.-, 3.1.3.104 | unknown gene | -

Genes: fig|287.6633.peg.1017, fig|287.6633.peg.1010, fig|287.6633.peg.5347, fig|287.6633.peg.1011, fig|287.6633.peg.1009, fig|287.6633.peg.1008, fig|287.6633.peg.154, fig|287.6633.peg.145, fig|287.6633.peg.2899, fig|287.6633.peg.4075

Subsystem: Riboflavin metabolism